# Phosphatidylcholine Biosynthesis PC(20:4(8Z,11Z,14Z,17Z)/20:4(8Z,11Z,14Z,17Z)) (SMP0080799, PW081815)

Organism: Bos taurus
Category: Metabolite Pathway / Metabolic
Propagated by homology from SMP0014755

## Description
Phosphatidylcholines (PC) are a class of phospholipids that incorporate a phosphocholine headgroup into a diacylglycerol backbone. They are the most abundant phospholipid in eukaryotic cell membranes and has both structural and signalling roles. In eukaryotes, there exist two phosphatidylcholine biosynthesis pathways: the Kennedy pathway and the methylation pathway. The Kennedy pathway begins with the direct phosphorylation of free choline into phosphocholine followed by conversion into CDP-choline and subsequently phosphatidylcholine. It is the major synthesis route in animals. The methylation pathway involves the 3 successive methylations of phosphatidylethanolamine to form phosphatidylcholine. The first reaction of the Kennedy pathway involves the cytosol-localized enzyme choline/ethanolamine kinase catalyzing the conversion of choline into phosphocholine. Second, choline-phosphate cytidylyltransferase, localized to the endoplasmic reticulum membrane, catalyzes the conversion of phosphocholine to CDP-choline. Last, choline/ethanolaminephosphotransferase catalyzes phosphatidylcholine biosynthesis from CDP-choline. It requires either magnesium or manganese ions as cofactors. A parallel Kennedy pathway forms phosphatidylethanolamine from ethanolamine - the only difference being a different enzyme, ethanolamine-phosphate cytidylyltransferase, catalyzing the second step. Phosphatidylethanolamine is also synthesized from phosphatidylserine in the mitochondrial membrane by phosphatidylserine decarboxylase. Phosphatidylethanolamine funnels into the methylation pathway in which phosphatidylethanolamine N-methyltransferase (PEMT) then catalyzes three sequential N-methylation steps to convert phosphatidylethanolamine to phosphatidylcholine. PEMT uses S-adenosyl-L-methionine as a methyl donor.

## Reactions and transport
1. PS(20:4(8Z,11Z,14Z,17Z)/20:4(8Z,11Z,14Z,17Z)) => PE(20:4(8Z,11Z,14Z,17Z)/20:4(8Z,11Z,14Z,17Z)) + Carbon dioxide; catalysed by Phosphatidylserine decarboxylase proenzyme, mitochondrial (PISD)
2. Transport: PE(20:4(8Z,11Z,14Z,17Z)/20:4(8Z,11Z,14Z,17Z)) [Endoplasmic Reticulum Membrane] => PE(20:4(8Z,11Z,14Z,17Z)/20:4(8Z,11Z,14Z,17Z)) [Mitochondrial membrane]
3. Transport: PE(20:4(8Z,11Z,14Z,17Z)/20:4(8Z,11Z,14Z,17Z)) [Mitochondrial Inner Membrane] => PE(20:4(8Z,11Z,14Z,17Z)/20:4(8Z,11Z,14Z,17Z)) [Mitochondrial membrane]
4. PE(20:4(8Z,11Z,14Z,17Z)/20:4(8Z,11Z,14Z,17Z)) + S-Adenosylmethionine => S-Adenosylhomocysteine + PE-NMe(20:4(8Z,11Z,14Z,17Z)/20:4(8Z,11Z,14Z,17Z)); catalysed by Phosphatidylethanolamine N-methyltransferase (PEMT)
5. S-Adenosylmethionine + PE-NMe(20:4(8Z,11Z,14Z,17Z)/20:4(8Z,11Z,14Z,17Z)) => S-Adenosylhomocysteine + PE-NMe2(20:4(8Z,11Z,14Z,17Z)/20:4(8Z,11Z,14Z,17Z)); catalysed by Phosphatidylethanolamine N-methyltransferase (PEMT); EC 2.1.1.71
6. PE-NMe2(20:4(8Z,11Z,14Z,17Z)/20:4(8Z,11Z,14Z,17Z)) + S-Adenosylmethionine => S-Adenosylhomocysteine + PC(20:4(8Z,11Z,14Z,17Z)/20:4(8Z,11Z,14Z,17Z)); catalysed by Phosphatidylethanolamine N-methyltransferase (PEMT); EC 2.1.1.71
7. Transport: PC(20:4(8Z,11Z,14Z,17Z)/20:4(8Z,11Z,14Z,17Z)) [Endoplasmic Reticulum Membrane] => PC(20:4(8Z,11Z,14Z,17Z)/20:4(8Z,11Z,14Z,17Z)) [Mitochondrial membrane]
8. Ethanolamine + Adenosine triphosphate => Adenosine diphosphate + Hydrogen Ion + O-Phosphoethanolamine; catalysed by Choline kinase alpha (CHKA); EC 2.7.1.82
9. Cytidine triphosphate + O-Phosphoethanolamine => CDP-Ethanolamine + Pyrophosphate; catalysed by Ethanolamine-phosphate cytidylyltransferase (PCYT2); EC 2.7.7.14
10. DG(20:4(8Z,11Z,14Z,17Z)/20:4(8Z,11Z,14Z,17Z)/0:0) + CDP-Ethanolamine => Cytidine monophosphate + PE(20:4(8Z,11Z,14Z,17Z)/20:4(8Z,11Z,14Z,17Z)); catalysed by Ethanolaminephosphotransferase 1 (SELENOI)
11. Choline + Adenosine triphosphate => Adenosine diphosphate + Phosphorylcholine; catalysed by Choline kinase alpha (CHKA)
12. Cytidine triphosphate + Phosphorylcholine => CDP-Choline + Pyrophosphate; catalysed by Ethanolamine-phosphate cytidylyltransferase (PCYT2); EC 2.7.7.15
13. DG(20:4(8Z,11Z,14Z,17Z)/20:4(8Z,11Z,14Z,17Z)/0:0) + CDP-Choline => Cytidine monophosphate + Hydrogen Ion + PC(20:4(8Z,11Z,14Z,17Z)/20:4(8Z,11Z,14Z,17Z)); catalysed by Ethanolaminephosphotransferase 1 (SELENOI)

## Proteins
Phosphatidylethanolamine N-methyltransferase (PEMT, Q7YRH6); Phosphatidylserine decarboxylase proenzyme, mitochondrial (PISD, Q58DH2); Ethanolamine-phosphate cytidylyltransferase (PCYT2, Q5EA75); Choline kinase alpha (CHKA, F1MI39); Ethanolaminephosphotransferase 1 (SELENOI, Q17QM4)

## Metabolites
Adenosine diphosphate; Adenosine triphosphate; CDP-Choline; CDP-Ethanolamine; Carbon dioxide; Choline; Cytidine monophosphate; Cytidine triphosphate; DG(20:4(8Z,11Z,14Z,17Z)/20:4(8Z,11Z,14Z,17Z)/0:0); Ethanolamine; Hydrogen Ion; O-Phosphoethanolamine; PC(20:4(8Z,11Z,14Z,17Z)/20:4(8Z,11Z,14Z,17Z)); PE(20:4(8Z,11Z,14Z,17Z)/20:4(8Z,11Z,14Z,17Z)); PE-NMe(20:4(8Z,11Z,14Z,17Z)/20:4(8Z,11Z,14Z,17Z)); PE-NMe2(20:4(8Z,11Z,14Z,17Z)/20:4(8Z,11Z,14Z,17Z)); PS(20:4(8Z,11Z,14Z,17Z)/20:4(8Z,11Z,14Z,17Z)); Phosphorylcholine; Pyrophosphate; S-Adenosylhomocysteine; S-Adenosylmethionine

## References
PMID 16305752, PMID 19393038, PMID 6859873